Pathway: Sulfur cycle - Acidovorax carolinensis P4
KEGG pathway acip01320
Organism: Acidovorax carolinensis P4 (Prokaryotes > Bacteria > Betaproteobacteria > Acidovorax)
Projected from a reference pathway through KEGG orthologs, so not all of it need apply to this organism.
Only part of this genome's gene assignments is listed here.
Class: Pathway map

[Reactions]
- Sulfate => Adenylyl sulfate. ATP + Sulfate <=> Diphosphate + Adenylyl sulfate (R00529, EC 2.7.7.4). Catalysed by sulfate adenylyltransferase subunit 1: CBP36_11335.
- Hydrogen sulfide => L-Cysteine. O-Acetyl-L-serine + Hydrogen sulfide <=> L-Cysteine + Acetate (R00897, EC 2.5.1.47). Catalysed by cysteine synthase: CBP36_03325.

[Modules complete in this genome]
- Cysteine biosynthesis, serine => cysteine (M00021)
